# Biosynthesis of amino acids - Chlamydia trachomatis L2b/Ams2
KEGG pathway ctla01230
Organism: Chlamydia trachomatis L2b/Ams2 (Prokaryotes > Bacteria > Chlamydiota > Chlamydia)
The steps and any description are KEGG's general ones. This genome's genes are matched to them by orthology.
Class: Pathway map

This map presents a modular architecture of the biosynthesis pathways of twenty amino acids, which may be viewed as consisting of the core part and its extensions. The core part is the KEGG module for conversion of three-carbon compounds from glyceraldehyde-3P to pyruvate, together with the pathways around serine and glycine. This KEGG module is the most conserved one in the KEGG MODULE database and is found in almost all the completely sequenced genomes. The extensions are the pathways containing the reaction modules RM001, RM033, RM032, and RM002 for biosynthesis of branched-chain amino acids (left) and basic amino acids (bottom), and the pathways for biosynthesis of histidine and aromatic amino acids (top right). It is interesting to note that the so-called essential amino acids that cannot be synthesized in human and other organisms generally appear in these extensions. Furthermore, the bottom extension of basic amino acids appears to be most divergent containing multiple pathways for lysine biosynthesis and multiple gene sets for arginine biosynthesis.

Shikimate pathway, phosphoenolpyruvate + erythrose-4P => chorismate (module M00022, complete in this genome):
1. Phosphoenolpyruvate + D-Erythrose 4-phosphate => 2-Dehydro-3-deoxy-D-arabino-heptonate 7-phosphate. Phosphoenolpyruvate + D-Erythrose 4-phosphate + H2O <=> 2-Dehydro-3-deoxy-D-arabino-heptonate 7-phosphate + Orthophosphate (R01826, EC 2.5.1.54). Catalysed by 3-deoxy-7-phosphoheptulonate synthase: L2BAMS2_00395.
2. 2-Dehydro-3-deoxy-D-arabino-heptonate 7-phosphate => 3-Dehydroquinate. 2-Dehydro-3-deoxy-D-arabino-heptonate 7-phosphate <=> 3-Dehydroquinate + Orthophosphate (R03083, EC 4.2.3.4). Catalysed by 3-dehydroquinate synthase: L2BAMS2_00382.
3. 3-Dehydroquinate => 3-Dehydroshikimate. 3-Dehydroquinate <=> 3-Dehydroshikimate + H2O (R03084, EC 4.2.1.10). Catalysed by 3-dehydroquinate dehydratase / shikimate dehydrogenase: L2BAMS2_00383.
4. 3-Dehydroshikimate => Shikimate. Shikimate + NADP+ <=> 3-Dehydroshikimate + NADPH + H+ (R02413, EC 1.1.1.25). Catalysed by 3-dehydroquinate dehydratase / shikimate dehydrogenase: L2BAMS2_00383.
5. Shikimate => Shikimate 3-phosphate. ATP + Shikimate <=> ADP + Shikimate 3-phosphate (R02412, EC 2.7.1.71). Catalysed by shikimate kinase: L2BAMS2_00380.
6. Shikimate 3-phosphate => 5-O-(1-Carboxyvinyl)-3-phosphoshikimate. Phosphoenolpyruvate + Shikimate 3-phosphate <=> Orthophosphate + 5-O-(1-Carboxyvinyl)-3-phosphoshikimate (R03460, EC 2.5.1.19). Catalysed by 3-phosphoshikimate 1-carboxyvinyltransferase: L2BAMS2_00379.
7. 5-O-(1-Carboxyvinyl)-3-phosphoshikimate => Chorismate. 5-O-(1-Carboxyvinyl)-3-phosphoshikimate <=> Chorismate + Orthophosphate (R01714, EC 4.2.3.5). Catalysed by chorismate synthase: L2BAMS2_00381.

Glycolysis, core module involving three-carbon compounds (module M00002, complete in this genome):
1. Glycerone phosphate <=> D-Glyceraldehyde 3-phosphate. D-Glyceraldehyde 3-phosphate <=> Glycerone phosphate (R01015, EC 5.3.1.1). Catalysed by triosephosphate isomerase (TIM): L2BAMS2_00337.
2. D-Glyceraldehyde 3-phosphate <=> 3-Phospho-D-glyceroyl phosphate. D-Glyceraldehyde 3-phosphate + Orthophosphate + NAD+ <=> 3-Phospho-D-glyceroyl phosphate + NADH + H+ (R01061, EC 1.2.1.12). Catalysed by glyceraldehyde 3-phosphate dehydrogenase (phosphorylating): L2BAMS2_00531.
3. 3-Phospho-D-glyceroyl phosphate <=> 3-Phospho-D-glycerate. ATP + 3-Phospho-D-glycerate <=> ADP + 3-Phospho-D-glyceroyl phosphate (R01512, EC 2.7.2.3). Catalysed by phosphoglycerate kinase: L2BAMS2_00732.
4. 3-Phospho-D-glycerate <=> 2-Phospho-D-glycerate. 2-Phospho-D-glycerate <=> 3-Phospho-D-glycerate (R01518, EC 5.4.2.11). Catalysed by 2,3-bisphosphoglycerate-dependent phosphoglycerate mutase: L2BAMS2_00762.
5. 2-Phospho-D-glycerate <=> Phosphoenolpyruvate. 2-Phospho-D-glycerate <=> Phosphoenolpyruvate + H2O (R00658, EC 4.2.1.11). Catalysed by enolase 1/2/3: L2BAMS2_00614.
6. Phosphoenolpyruvate => Pyruvate. ATP + Pyruvate <=> ADP + Phosphoenolpyruvate (R00200, EC 2.7.1.40). Catalysed by pyruvate kinase: L2BAMS2_00342.

Pentose phosphate pathway, non-oxidative phase, fructose-6P => ribose-5P (module M00007, complete in this genome):
1. D-Fructose 6-phosphate + D-Glyceraldehyde 3-phosphate <=> D-Erythrose 4-phosphate + D-Xylulose 5-phosphate (R01067, EC 2.2.1.1). Catalysed by transketolase: L2BAMS2_00797.
2. D-Erythrose 4-phosphate + D-Fructose 6-phosphate <=> Sedoheptulose 7-phosphate + D-Glyceraldehyde 3-phosphate. Sedoheptulose 7-phosphate + D-Glyceraldehyde 3-phosphate <=> D-Erythrose 4-phosphate + D-Fructose 6-phosphate (R08575, EC 2.2.1.2). Catalysed by transaldolase: L2BAMS2_00318.
3. Sedoheptulose 7-phosphate + D-Glyceraldehyde 3-phosphate <=> D-Ribose 5-phosphate + D-Xylulose 5-phosphate (R01641, EC 2.2.1.1). Catalysed by transketolase: L2BAMS2_00797.
4. D-Xylulose 5-phosphate <=> D-Ribulose 5-phosphate. D-Ribulose 5-phosphate <=> D-Xylulose 5-phosphate (R01529, EC 5.1.3.1). Catalysed by ribulose-phosphate 3-epimerase: L2BAMS2_00123.
5. D-Ribulose 5-phosphate <=> D-Ribose 5-phosphate. D-Ribose 5-phosphate <=> D-Ribulose 5-phosphate (R01056, EC 5.3.1.6). Catalysed by ribose 5-phosphate isomerase A: L2BAMS2_00216.

Lysine biosynthesis, DAP aminotransferase pathway, aspartate => lysine (module M00527, partly present):
1. L-Aspartate => 4-Phospho-L-aspartate. ATP + L-Aspartate <=> ADP + 4-Phospho-L-aspartate (R00480, EC 2.7.2.4). Catalysed by aspartate kinase: L2BAMS2_00375.
2. 4-Phospho-L-aspartate => L-Aspartate 4-semialdehyde. L-Aspartate 4-semialdehyde + Orthophosphate + NADP+ <=> 4-Phospho-L-aspartate + NADPH + H+ (R02291, EC 1.2.1.11). Catalysed by aspartate-semialdehyde dehydrogenase: L2BAMS2_00376.
3. L-Aspartate 4-semialdehyde => (2S,4S)-4-Hydroxy-2,3,4,5-tetrahydrodipicolinate. L-Aspartate 4-semialdehyde + Pyruvate <=> (2S,4S)-4-Hydroxy-2,3,4,5-tetrahydrodipicolinate + H2O (R10147, EC 4.3.3.7). Catalysed by 4-hydroxy-tetrahydrodipicolinate synthase: L2BAMS2_00374.
4. (2S,4S)-4-Hydroxy-2,3,4,5-tetrahydrodipicolinate => 2,3,4,5-Tetrahydrodipicolinate. 2,3,4,5-Tetrahydrodipicolinate + NAD+ + H2O <=> (2S,4S)-4-Hydroxy-2,3,4,5-tetrahydrodipicolinate + NADH + H+ (R04198, EC 1.17.1.8). Catalysed by 4-hydroxy-tetrahydrodipicolinate reductase: L2BAMS2_00377. Alternatively: 2,3,4,5-Tetrahydrodipicolinate + NADP+ + H2O <=> (2S,4S)-4-Hydroxy-2,3,4,5-tetrahydrodipicolinate + NADPH + H+ (R04199, EC 1.17.1.8). Catalysed by 4-hydroxy-tetrahydrodipicolinate reductase: L2BAMS2_00377.
5. 2,3,4,5-Tetrahydrodipicolinate => LL-2,6-Diaminoheptanedioate. LL-2,6-Diaminoheptanedioate + 2-Oxoglutarate <=> 2,3,4,5-Tetrahydrodipicolinate + L-Glutamate + H2O (R07613, EC 2.6.1.83). Catalysed by LL-diaminopimelate aminotransferase: L2BAMS2_00404.
6. LL-2,6-Diaminoheptanedioate <=> meso-2,6-Diaminoheptanedioate (R02735, EC 5.1.1.7). Catalysed by diaminopimelate epimerase: L2BAMS2_00448.
7. meso-2,6-Diaminoheptanedioate => L-Lysine. Reaction R00451. No gene is listed for this step.

Further reactions:
* Indoleglycerol phosphate => L-Tryptophan. L-Serine + Indoleglycerol phosphate <=> L-Tryptophan + D-Glyceraldehyde 3-phosphate + H2O (R02722, EC 4.2.1.20). Catalysed by tryptophan synthase alpha chain: L2BAMS2_00171; tryptophan synthase beta chain: L2BAMS2_00170.
* D-Fructose 6-phosphate <=> D-Fructose 1,6-bisphosphate. ATP + D-Fructose 6-phosphate <=> ADP + D-Fructose 1,6-bisphosphate (R00756, EC 2.7.1.11). Catalysed by 6-phosphofructokinase 1: L2BAMS2_00206.
* D-Fructose 1,6-bisphosphate <=> D-Glyceraldehyde 3-phosphate. D-Fructose 1,6-bisphosphate <=> Glycerone phosphate + D-Glyceraldehyde 3-phosphate (R01068, EC 4.1.2.13). Catalysed by fructose-bisphosphate aldolase, class I: L2BAMS2_00218.
* Phenylpyruvate => L-Phenylalanine. L-Phenylalanine + 2-Oxoglutarate <=> Phenylpyruvate + L-Glutamate (R00694, EC 2.6.1.1). Catalysed by aspartate aminotransferase: L2BAMS2_00669.
* 3-(4-Hydroxyphenyl)pyruvate => L-Tyrosine. L-Tyrosine + 2-Oxoglutarate <=> 3-(4-Hydroxyphenyl)pyruvate + L-Glutamate (R00734, EC 2.6.1.1). Catalysed by aspartate aminotransferase: L2BAMS2_00669.
* L-Aspartate <=> Oxaloacetate. L-Aspartate + 2-Oxoglutarate <=> Oxaloacetate + L-Glutamate (R00355, EC 2.6.1.1). Catalysed by aspartate aminotransferase: L2BAMS2_00669.
* Glycine <=> L-Serine. 5,10-Methylenetetrahydrofolate + Glycine + H2O <=> Tetrahydrofolate + L-Serine (R00945, EC 2.1.2.1). Catalysed by glycine hydroxymethyltransferase: L2BAMS2_00450.

Modules complete in this genome:
* Shikimate pathway, phosphoenolpyruvate + erythrose-4P => chorismate (M00022)
* Glycolysis, core module involving three-carbon compounds (M00002)
* Pentose phosphate pathway, non-oxidative phase, fructose-6P => ribose-5P (M00007)
